SRR9219854.asm1 (Gibbons-Lab/2021_microbiome_course_data): Propanoate metabolism
Organism: an organism or community that the file does not name
5 reactions and 4 genes.
The model file names no subsystems; reactions are grouped by the subsystem or pathway that their identifiers have in BiGG, VMH, KEGG or MetaCyc, so a group may be only a fragment of its pathway.

1. Acetyl-CoA synthase (propionate), EC 6.2.1.17
   ATP + CoA + Propionate (n-C3:0) => AMP + Propanoyl-CoA + Diphosphate  (cytosol)
   Genes: k141_157_104 or k141_214_54 or k141_70_153

2. PACPT_1
   CoA + Propionyladenylate <=> AMP + Propanoyl-CoA  (cytosol)
   Genes: k141_214_54

3. Propionyl-CoA carboxylase, EC 6.4.1.3
   ATP + Bicarbonate + Propanoyl-CoA => ADP + H+ + (S)-Methylmalonyl-CoA + Phosphate  (cytosol)
   Genes: k141_224_60

4. APAT_1
   ATP + Propionate (n-C3:0) <=> Propionyladenylate + Diphosphate  (cytosol)
   Genes: k141_214_54

5. (S)-Methylmalonate semialdehyde:NAD+ oxidoreductase (CoA-propanoylating), EC 1.2.1.27
   CoA + (S)-Methylmalonate semialdehyde + NAD+ => CO2 + NADH + Propanoyl-CoA  (cytosol)

Genes: k141_157_104, k141_214_54, k141_70_153, k141_224_60